AGORA2 Bacillus cereus B5 2: Glyoxylate and dicarboxylate metabolism
Organism: Bacillus cereus B5 2
13 reactions and 22 genes.

1. 2-Hydroxy-3-oxoadipate glyoxylate-lyase (carboxylating) (2H3OGL)
   2-Hydroxy-3-oxoadipate + Carbon dioxide ⇌ 2-Oxoglutarate + glyoxylate + proton  (cytosol)
   Genes: KQ3_RS23205 or WP_016136895.1

2. glu-L[c]:ferredoxin oxidoreductase (transaminating) (GLFRDO), EC 1.4.7.1
   Oxidized ferredoxin + 2 L-glutamate ⇌ 2-Oxoglutarate + Reduced ferredoxin + L-glutamine  (cytosol)
   Genes: 1085389.3.4091_5.peg

3. Glyoxylate Oxidase (GLXO1)
   glyoxylate + Water + Nicotinamide adenine dinucleotide → 2 proton + Nicotinamide adenine dinucleotide - reduced + oxalate(2-)  (cytosol)
   Genes: WP_016087524.1 or WP_016086870.1 or KQ3_RS05205 or WP_016088813.1 or KQ3_RS16300

4. Glyoxylate synthase, reversible (GLXS), EC 2.3.3.9
   Coenzyme A + proton + L-malate ⇌ Acetyl-CoA + glyoxylate + Water  (cytosol)
   Genes: 1085389.3.1568_44.peg

5. Glycolate dehydrogenase (NAD) (GLYCLTDx), EC 1.1.1.26
   glyoxylate + proton + Nicotinamide adenine dinucleotide - reduced → glycolate + Nicotinamide adenine dinucleotide  (cytosol)
   Genes: ((KQ3_RS23460 or KQ3_RS05875) and (KQ3_RS05875 or KQ3_RS23460)) or (KQ3_RS05875 or KQ3_RS23460)

6. Glycolaldehyde dehydrogenase (GCALDDr), EC 1.2.1.21
   glycolaldehyde + Water + Nicotinamide adenine dinucleotide ⇌ glycolate + 2 proton + Nicotinamide adenine dinucleotide - reduced  (cytosol)

7. Glycolate oxidase (GLYCTO1), EC 1.1.3.15
   glycolate + O2 → glyoxylate + Hydrogen peroxide  (cytosol)
   Genes: unknown gene and KQ3_RS05260

8. Glycolate Dehydrogenase (NADP) (GLYCLTDy), EC 1.1.1.79
   glyoxylate + proton + Nicotinamide adenine dinucleotide phosphate - reduced → glycolate + Nicotinamide adenine dinucleotide phosphate  (cytosol)
   Genes: (KQ3_RS05875 or KQ3_RS23460) and (KQ3_RS05875 or KQ3_RS23460)

9. (R)-3-Hydroxybutanoyl-CoA:NADP+ oxidoreductase (3HBCOAOX)
   (R)-3-hydroxybutanoyl-CoA(4-) + Nicotinamide adenine dinucleotide phosphate ⇌ Acetoacetyl-CoA + proton + Nicotinamide adenine dinucleotide phosphate - reduced  (cytosol)
   Genes: (WP_016088791.1 or KQ3_RS05360) or (WP_016088791.1 or KQ3_RS05360)

10. Formate Dehydrogenase (FDH), EC 1.2.1.2
   Formate + Nicotinamide adenine dinucleotide → Carbon dioxide + Nicotinamide adenine dinucleotide - reduced  (cytosol)
   Genes: (KQ3_RS29155 or KQ3_RS16395) or (KQ3_RS16380 or KQ3_RS29150)

11. (R,R)-tartrate carboxy-lyase (D-glycerate-forming) (TARCGLYL), EC 4.1.1.73
   proton + L-tartrate ⇌ Carbon dioxide + D-glycerate  (cytosol)
   Genes: KQ3_RS08885 or KQ3_RS08870

12. tartronate semialdehyde reductase, NADP (TRSARry), EC 1.1.1.60
   2-Hydroxy-3-oxopropanoate + proton + Nicotinamide adenine dinucleotide phosphate - reduced ⇌ D-glycerate + Nicotinamide adenine dinucleotide phosphate  (cytosol)
   Genes: (WP_016087975.1 or KQ3_RS19030) or (KQ3_RS19030 or WP_016087975.1)

13. tartronate semialdehyde reductase irreversible (TRSAR)
   2-Hydroxy-3-oxopropanoate + proton + Nicotinamide adenine dinucleotide - reduced → D-glycerate + Nicotinamide adenine dinucleotide  (cytosol)
   Genes: (WP_016087975.1 or KQ3_RS19030) or (WP_016087975.1 or KQ3_RS19030)

Genes: KQ3_RS23205, WP_016136895.1, WP_016088791.1, KQ3_RS05360, KQ3_RS29155, KQ3_RS16395, KQ3_RS16380, KQ3_RS29150, 1085389.3.4091_5.peg, WP_016087524.1, WP_016086870.1, KQ3_RS05205, WP_016088813.1, KQ3_RS16300, 1085389.3.1568_44.peg, KQ3_RS23460, KQ3_RS05875, KQ3_RS05260, KQ3_RS08885, KQ3_RS08870, WP_016087975.1, KQ3_RS19030